Glycolysis/gluconeogenesis in Streptococcus sanguinis SK115
Subsystem of AGORA2 Streptococcus sanguinis SK115, a genome-scale metabolic model of Streptococcus sanguinis SK115, version 2.01. It holds 33 reactions and 49 genes.

1. 6-phospho-beta-glucosidase, EC 3.2.1.86
   H2O + Salicin 6-phosphate → 2-(Hydroxymethyl)phenol + D-Glucose 6-phosphate  (cytosol)
   Genes: WP_002907263.1 or HMPREF9382_RS04320

2. alpha-D-Glucose 6-phosphate ketol-isomerase, EC 5.3.1.9
   D-Glucose 6-phosphate ⇌ beta-D-glucose 6-phosphate  (cytosol)
   Genes: HMPREF9382_RS01665 or DQM63_RS00950 [WP_032911308.1]

3. beta-D-Glucose 6-phosphate ketol-isomerase, EC 5.3.1.9
   beta-D-glucose 6-phosphate ⇌ D-Fructose 6-phosphate  (cytosol)
   Genes: DQM63_RS00950 [WP_032911308.1] or HMPREF9382_RS01665

4. Phosphofructokinase, EC 2.7.1.11
   ATP + D-Fructose 6-phosphate → ADP + D-Fructose 1,6-bisphosphate + H+  (cytosol)
   Genes: 888810.3.935_22.peg

5. Fructose-Bisphosphate Aldolase, EC 4.1.2.13
   D-Fructose 1,6-bisphosphate ⇌ Dihydroxyacetone phosphate + Glyceraldehyde 3-phosphate  (cytosol)
   Genes: 888810.3.2100_5.peg

6. Triose-Phosphate Isomerase, EC 5.3.1.1
   Dihydroxyacetone phosphate ⇌ Glyceraldehyde 3-phosphate  (cytosol)
   Genes: 888810.3.924_45.peg

7. glyceraldehyde-3-phosphate dehydrogenase (NADP+) irreversible
   Glyceraldehyde 3-phosphate + H2O + NADP+ → 3-Phospho-D-glycerate + 2 H+ + NADPH  (cytosol)
   Genes: HMPREF9382_RS06095

8. Phosphoglycerate Kinase, EC 2.7.2.3
   3-Phospho-D-glycerate + ATP ⇌ 3-Phospho-D-glyceroyl phosphate + ADP  (cytosol)
   Genes: 888810.3.1468_30.peg

9. Glyceraldehyde-3-Phosphate Dehydrogenase, EC 1.2.1.12, 1.2.1.59
   Glyceraldehyde 3-phosphate + NAD+ + phosphate ⇌ 3-Phospho-D-glyceroyl phosphate + H+ + NADH  (cytosol)
   Genes: 888810.3.1990_11.peg

10. D-Glyceraldehyde-3-phosphate:NADP+ oxidoreductase(phosphorylating), EC 1.2.1.13, 1.2.1.59
   Glyceraldehyde 3-phosphate + NADP+ + phosphate ⇌ 3-Phospho-D-glyceroyl phosphate + H+ + NADPH  (cytosol)
   Genes: 888810.3.1008_12.peg

11. Phosphoglycerate Mutase, EC 5.4.2.1, 5.4.2.11, 5.4.2.12
   D-Glycerate 2-phosphate ⇌ 3-Phospho-D-glycerate  (cytosol)
   Genes: 888810.3.1102_33.peg

12. Fructose-Bisphosphatase, EC 3.1.3.11
   D-Fructose 1,6-bisphosphate + H2O → D-Fructose 6-phosphate + phosphate  (cytosol)
   Genes: 888810.3.749_9.peg

13. Glucose-6-Phosphate Isomerase, EC 5.3.1.9
   D-Glucose 6-phosphate ⇌ D-Fructose 6-phosphate  (cytosol)
   Genes: 888810.3.1916_27.peg

14. Phosphoglucomutase, EC 5.4.2.2, 5.4.2.5, 5.4.2.8
   D-Glucose 1-phosphate ⇌ D-Glucose 6-phosphate  (cytosol)
   Genes: WP_002906530.1 or HMPREF9382_RS07980

15. Salicin 6 phosphate glucohydrolase, EC 3.2.1.86
   H2O + Salicin 6-phosphate → 2-(Hydroxymethyl)phenol + beta-D-glucose 6-phosphate  (cytosol)
   Genes: (WP_002907263.1 or HMPREF9382_RS04320) or (HMPREF9382_RS04320 or WP_002907263.1)

16. Arbutin 6-phosphate glucohydrolase, EC 3.2.1.86
   Arbutin 6-phosphate + H2O → D-Glucose 6-phosphate + Hydroquinone  (cytosol)
   Genes: HMPREF9382_RS04320 or WP_002907263.1

17. Arbutin 6-phosphate glucohydrolase, EC 3.2.1.86
   Arbutin 6-phosphate + H2O → beta-D-glucose 6-phosphate + Hydroquinone  (cytosol)
   Genes: (WP_002907263.1 or HMPREF9382_RS04320) or (WP_002907263.1 or HMPREF9382_RS04320)

18. Acetyl Coenzyme A Synthetase, EC 6.2.1.1
   Acetate + ATP + CoA → Acetyl-CoA + AMP + Diphosphate  (cytosol)

19. pyruvate dehydrogenase (dihydrolipoamide) reversible, EC 2.3.1.12
   S-Acetyldihydrolipoamide + CoA ⇌ Acetyl-CoA + dihydrolipoamide  (cytosol)
   Genes: HMPREF9382_RS07735 or HMPREF9382_RS07850

20. pyruvate dehydrogenase (dihydrolipoamide dehydrogenase), EC 1.8.1.4
   dihydrolipoamide + NAD+ → H+ + lipoamide + NADH  (cytosol)
   Genes: HMPREF9382_RS07720 or HMPREF9382_RS07845 or HMPREF9382_RS06300

21. alcohol dehydrogenase (ethanol), EC 1.1.1.1, 1.1.1.71
   Ethanol + NAD+ ⇌ Acetaldehyde + H+ + NADH  (cytosol)
   Genes: (WP_002907143.1 or HMPREF9382_RS00425 or HMPREF9382_RS06765 or HMPREF9382_RS04895 or WP_002898647.1 or HMPREF9382_RS02235) or (HMPREF9382_RS04895 or HMPREF9382_RS02235 or WP_002898647.1 or HMPREF9382_RS06765 or WP_002907143.1 or HMPREF9382_RS00425)

22. 6-phospho-beta-glucosidase, EC 3.2.1.86
   6-Phospho-beta-D-glucosyl-(1,4)-D-glucose + H2O → D-Glucose 6-phosphate + D-glucose  (cytosol)
   Genes: (WP_002907263.1 or HMPREF9382_RS04320) or (WP_002907263.1 or HMPREF9382_RS04320)

23. aldose 1-epimerase (glucose), reversible, EC 5.1.3.3
   beta D-glucose ⇌ D-glucose  (cytosol)
   Genes: WP_002905844.1 or HMPREF9382_RS02265

24. Hexokinase (D-Glucose:ATP), EC 2.7.1.1, 2.7.1.2
   ATP + D-glucose → ADP + D-Glucose 6-phosphate + H+  (cytosol)
   Genes: WP_002902862.1 or HMPREF9382_RS07510

25. Enolase, EC 4.2.1.11
   D-Glycerate 2-phosphate ⇌ H2O + Phosphoenolpyruvate  (cytosol)
   Genes: 888810.3.897_3.peg

26. Pyruvate Kinase, EC 2.7.1.40
   ADP + H+ + Phosphoenolpyruvate → ATP + Pyruvate  (cytosol)
   Genes: 888810.3.934_36.peg

27. L-Lactate Dehydrogenase, EC 1.1.1.27
   L-lactate + NAD+ ⇌ H+ + NADH + Pyruvate  (cytosol)
   Genes: (DQM63_RS05915 [WP_002895436.1] or HMPREF9382_RS08065) or (HMPREF9382_RS08065 or DQM63_RS05915 [WP_002895436.1])

28. Pyruvate,phosphate dikinase., EC 2.7.9.1
   ATP + phosphate + Pyruvate → AMP + H+ + Phosphoenolpyruvate + Diphosphate  (cytosol)
   Genes: HMPREF9382_RS07330 or WP_002906672.1

29. phosphoenolpyruvate synthase, EC 2.7.9.2
   ATP + H2O + Pyruvate → AMP + 2 H+ + Phosphoenolpyruvate + phosphate  (cytosol)
   Genes: WP_032915947.1 or WP_002906716.1

30. fructose-1-phosphate kinase, EC 2.7.1.56
   ATP + D-Fructose 1-phosphate → ADP + D-Fructose 1,6-bisphosphate + H+  (cytosol)
   Genes: ((HMPREF9382_RS07470 or WP_002906648.1) and (WP_002905951.1 or HMPREF9382_RS10420)) or (HMPREF9382_RS07110 or WP_002906727.1)

31. glucose-1-phosphate adenylyltransferase, EC 2.7.7.27
   ATP + D-Glucose 1-phosphate + H+ → ADP alpha-D-glucoside(2-) + Diphosphate  (cytosol)
   Genes: (DQM63_RS03775 [WP_002897914.1] or HMPREF9382_RS06105) and HMPREF9382_RS06110

32. ATPD-glucose 6-phosphotransferase, EC 2.7.1.1
   ATP + beta D-glucose → ADP + beta-D-glucose 6-phosphate + H+  (cytosol)
   Genes: HMPREF9382_RS07510 or WP_002902862.1

33. Phosphofructokinase, EC 2.7.1.11
   ATP + D-Tagatose 6-phosphate → ADP + H+ + D-Tagatose 1,6-biphosphate  (cytosol)
   Genes: ((HMPREF9382_RS07470 or WP_002906648.1) and (WP_002905951.1 or HMPREF9382_RS10420)) or HMPREF9382_RS06445 or (HMPREF9382_RS07110 or WP_002906727.1)